Biosynthesis of secondary metabolites - Microbacterium schleiferi (part 2 of 2)
KEGG pathway msf01110
Organism: Microbacterium schleiferi (Prokaryotes > Bacteria > Actinomycetota > Microbacterium)
Genes are placed on KEGG's reference pathway by orthology. The organism may not use every step.

[Further reactions]
  Pyruvate <=> Acetyl-CoA. Pyruvate + CoA + NAD+ <=> Acetyl-CoA + CO2 + NADH + H+ (R00209, EC 1.2.1.104). Catalysed by pyruvate dehydrogenase E1 component: aceE (IT882_08195); dihydrolipoyl dehydrogenase: lpdA; pyruvate dehydrogenase E2 component (dihydrolipoyllysine-residue acetyltransferase): sucB (IT882_07920), IT882_11910.
  Oxaloacetate <=> Phosphoenolpyruvate. GTP + Oxaloacetate <=> GDP + Phosphoenolpyruvate + CO2 (R00431, EC 4.1.1.32). Catalysed by phosphoenolpyruvate carboxykinase (GTP): IT882_03295.
  Oxaloacetate <=> Phosphoenolpyruvate. ITP + Oxaloacetate <=> IDP + Phosphoenolpyruvate + CO2 (R00726, EC 4.1.1.32). Catalysed by phosphoenolpyruvate carboxykinase (GTP): IT882_03295.
  Sinapyl alcohol <=> Syringyl lignin (R03919, EC 1.11.1.21). Catalysed by catalase-peroxidase: katG (IT882_03830).
  L-Tyrosine <=> 3-(4-Hydroxyphenyl)pyruvate. L-Tyrosine + 2-Oxoglutarate <=> 3-(4-Hydroxyphenyl)pyruvate + L-Glutamate (R00734, EC 2.6.1.1, 2.6.1.9). Catalysed by aspartate aminotransferase: IT882_12805; histidinol-phosphate aminotransferase: IT882_05070, IT882_15325.
  Coniferyl alcohol <=> Guaiacyl lignin (R02596, EC 1.11.1.21). Catalysed by catalase-peroxidase: katG.
  4-Coumaryl alcohol <=> p-Hydroxyphenyl lignin (R04007, EC 1.11.1.21). Catalysed by catalase-peroxidase: katG.
  Isopentenyl diphosphate + Geranyl diphosphate <=> 2-cis,6-trans-Farnesyl diphosphate. Geranyl diphosphate + Isopentenyl diphosphate <=> 2-cis,6-trans-Farnesyl diphosphate + Diphosphate (R08528, EC 2.5.1.68). Catalysed by short-chain Z-isoprenyl diphosphate synthase: IT882_10750.
  Dimethylallyl diphosphate <=> 1-Hydroxy-2-methyl-2-butenyl 4-diphosphate. Dimethylallyl diphosphate + 2 Oxidized ferredoxin + H2O <=> 1-Hydroxy-2-methyl-2-butenyl 4-diphosphate + 2 Reduced ferredoxin + 2 H+ (R08210, EC 1.17.7.4). Catalysed by 4-hydroxy-3-methylbut-2-en-1-yl diphosphate reductase: IT882_10700.
  Menaquinone <=> Menaquinol. Menaquinone + H+ + NADH <=> Menaquinol + NAD+ (R02964, EC 1.6.5.2). Catalysed by NAD(P)H dehydrogenase (quinone): IT882_06695, IT882_12150.
  Phylloquinol <=> Phylloquinone. Phylloquinone + NADH + H+ <=> Phylloquinol + NAD+ (R03816, EC 1.6.5.2). Catalysed by NAD(P)H dehydrogenase (quinone): IT882_06695, IT882_12150.
  (S)-2-Acetolactate <=> (R)-Acetoin. (S)-2-Acetolactate <=> (R)-Acetoin + CO2 (R02948, EC 4.1.1.5). Catalysed by acetolactate decarboxylase: budA (IT882_14290).
  L-Valine <=> 3-Methyl-2-oxobutanoic acid. L-Valine + Pyruvate <=> 3-Methyl-2-oxobutanoic acid + L-Alanine (R01215, EC 2.6.1.66). Catalysed by alanine-synthesizing transaminase: IT882_03915.
  2-Oxoglutarate <=> Succinyl-CoA. 2-Oxoglutarate + CoA + NAD+ <=> Succinyl-CoA + CO2 + NADH + H+ (R08549, EC 1.2.1.105). Catalysed by dihydrolipoyl dehydrogenase: lpdA; multifunctional 2-oxoglutarate metabolism enzyme: IT882_03985.
  L-Glutamate <=> 2-Oxoglutarate. 2 L-Glutamate + NADP+ <=> L-Glutamine + 2-Oxoglutarate + NADPH + H+ (R00114, EC 1.4.1.13). Catalysed by glutamate synthase (NADPH) large chain: gltB (IT882_07470).
  L-Glutamate <=> L-Glutamyl 5-phosphate. ATP + L-Glutamate <=> ADP + L-Glutamyl 5-phosphate (R00239, EC 2.7.2.11). Catalysed by glutamate 5-kinase: proB (IT882_08475).
  L-Glutamate <=> N-Acetyl-L-glutamate. Acetyl-CoA + L-Glutamate <=> CoA + N-Acetyl-L-glutamate (R00259, EC 2.3.1.1). Catalysed by amino-acid N-acetyltransferase: IT882_01120; glutamate N-acetyltransferase / amino-acid N-acetyltransferase: argJ (IT882_05145).
  Uroporphyrinogen I <=> Coproporphyrinogen I. Uroporphyrinogen I <=> Coproporphyrinogen I + 4 CO2 (R04972, EC 4.1.1.37). Catalysed by uroporphyrinogen decarboxylase: hemE.
  Coproporphyrinogen III <=> Coproporphyrin III. Coproporphyrinogen III + 3 Oxygen <=> Coproporphyrin III + 3 Hydrogen peroxide (R04178, EC 1.3.3.15). Catalysed by protoporphyrinogen/coproporphyrinogen III oxidase: IT882_11110, IT882_14600.
  Heme <=> Heme O. Heme + H2O + trans,trans-Farnesyl diphosphate <=> Heme O + Diphosphate (R07411, EC 2.5.1.141). Catalysed by heme o synthase: IT882_07110.
  Heme O <=> Heme A. Heme O + H2O + 2 Acceptor <=> Heme A + 2 Reduced acceptor (R07412, EC 1.17.99.9). Catalysed by heme a synthase: IT882_07120.
  Heme <=> Biliverdin. Heme + 6 Reduced ferredoxin + 3 Oxygen + 6 H+ <=> Biliverdin + Fe2+ + CO + 6 Oxidized ferredoxin + 3 H2O (R11579, EC 1.14.15.20). Catalysed by heme oxygenase (biliverdin-producing, ferredoxin): IT882_15230.
  3-Phospho-D-glycerate <=> 3-Phospho-D-glyceroyl phosphate. ATP + 3-Phospho-D-glycerate <=> ADP + 3-Phospho-D-glyceroyl phosphate (R01512, EC 2.7.2.3). Catalysed by phosphoglycerate kinase: IT882_07060.
  3-Phospho-D-glycerate <=> 3-Phosphonooxypyruvate. 3-Phospho-D-glycerate + NAD+ <=> 3-Phosphonooxypyruvate + NADH + H+ (R01513, EC 1.1.1.95). Catalysed by D-3-phosphoglycerate dehydrogenase / 2-oxoglutarate reductase: IT882_09690.
  L-Serine <=> Pyruvate. L-Serine <=> Pyruvate + Ammonia (R00220, EC 4.3.1.19). Catalysed by threonine dehydratase: IT882_10775.
  L-Serine <=> O-Phospho-L-serine. O-Phospho-L-serine + H2O <=> L-Serine + Orthophosphate (R00582, EC 3.1.3.3). Catalysed by phosphoserine phosphatase: serB (IT882_07210).
  O-Phospho-L-serine <=> 3-Phosphonooxypyruvate. O-Phospho-L-serine + 2-Oxoglutarate <=> 3-Phosphonooxypyruvate + L-Glutamate (R04173, EC 2.6.1.52). Catalysed by phosphoserine aminotransferase: IT882_11790.
  2-(2'-Methylthio)ethylmalic acid <=> 3-(2'-Methylthio)ethylmalic acid (R08620, EC 4.2.1.170). Catalysed by 3-isopropylmalate/(R)-2-methylmalate dehydratase large subunit: leuC.
  2-Oxo-5-methylthiopentanoic acid <=> Homomethionine. 2-Oxo-5-methylthiopentanoic acid + L-Amino acid <=> Homomethionine + 2-Oxo acid (R08622, EC 2.6.1.-). Catalysed by branched-chain amino acid aminotransferase: IT882_09670.
  L-Homocysteine <=> L-Methionine. 5-Methyltetrahydropteroyltri-L-glutamate + L-Homocysteine <=> Tetrahydropteroyltri-L-glutamate + L-Methionine (R04405, EC 2.1.1.14). Catalysed by 5-methyltetrahydropteroyltriglutamate--homocysteine methyltransferase: IT882_01475.
  D-Glycerate <=> 2-Phospho-D-glycerate. D-Glycerate + ATP <=> 2-Phospho-D-glycerate + ADP (R08572, EC 2.7.1.165). Catalysed by glycerate 2-kinase: IT882_14280.
  2-Phospho-D-glycerate <=> Phosphoenolpyruvate. 2-Phospho-D-glycerate <=> Phosphoenolpyruvate + H2O (R00658, EC 4.2.1.11). Catalysed by enolase 1/2/3: eno (IT882_10875).
  2-Phospho-D-glycerate <=> 3-Phospho-D-glycerate (R01518, EC 5.4.2.11). Catalysed by 2,3-bisphosphoglycerate-dependent phosphoglycerate mutase: IT882_12015.
  Ammonia <=> L-Glutamine. L-Glutamine + H2O <=> L-Glutamate + Ammonia (R00256, EC 3.5.1.2, 6.3.5.5). Catalysed by carbamoyl-phosphate synthase large subunit: carB; carbamoyl-phosphate synthase small subunit: carA; phosphoribosylformylglycinamidine synthase subunit PurQ / glutaminase: purQ (IT882_00620).
  L-Proline <=> (S)-1-Pyrroline-5-carboxylate. L-Proline + Quinone <=> (S)-1-Pyrroline-5-carboxylate + Hydroquinone (R01253, EC 1.5.5.2). Catalysed by RHH-type transcriptional regulator, proline utilization regulon repressor / proline dehydrogenase / delta 1-pyrroline-5-carboxylate dehydrogenase: IT882_14365.
  ATP + Glycerol <=> ADP + sn-Glycerol 3-phosphate (R00847, EC 2.7.1.30). Catalysed by glycerol kinase: glpK (IT882_03420).
  Links sn-Glycerol 3-phosphate and Glycerol. sn-Glycerol 3-phosphate + H2O <=> Glycerol + Orthophosphate (R00841, EC 3.1.3.21). Catalysed by glycerol-1-phosphatase: IT882_05215.
  Phosphatidate <=> CDP-diacylglycerol. CTP + Phosphatidate <=> Diphosphate + CDP-diacylglycerol (R01799, EC 2.7.7.41). Catalysed by phosphatidate cytidylyltransferase: IT882_09030.
  Phosphatidate <=> 1-Acyl-sn-glycerol 3-phosphate. Phosphatidate + CoA <=> 1-Acyl-sn-glycerol 3-phosphate + Acyl-CoA (R02241, EC 2.3.1.51). Catalysed by 1-acyl-sn-glycerol-3-phosphate acyltransferase: IT882_04590, IT882_07150.
  1,2-Diacyl-sn-glycerol <=> Phosphatidate. ATP + 1,2-Diacyl-sn-glycerol <=> ADP + Phosphatidate (R02240, EC 2.7.1.107). Catalysed by diacylglycerol kinase (ATP): IT882_14095.
  L-Glutamate 5-semialdehyde <=> L-Glutamyl 5-phosphate. L-Glutamate 5-semialdehyde + Orthophosphate + NADP+ <=> L-Glutamyl 5-phosphate + NADPH + H+ (R03313, EC 1.2.1.41). Catalysed by glutamate-5-semialdehyde dehydrogenase: IT882_08470.
  N-Acetyl-L-glutamate 5-semialdehyde <=> N-Acetyl-L-glutamate 5-phosphate. N-Acetyl-L-glutamate 5-semialdehyde + Orthophosphate + NADP+ <=> N-Acetyl-L-glutamate 5-phosphate + NADPH + H+ (R03443, EC 1.2.1.38). Catalysed by N-acetyl-gamma-glutamyl-phosphate reductase: IT882_05140.
  sn-Glycerol 3-phosphate <=> Glycerone phosphate. sn-Glycerol 3-phosphate + NAD+ <=> Glycerone phosphate + NADH + H+ (R00842, EC 1.1.1.94). Catalysed by glycerol-3-phosphate dehydrogenase (NAD(P)+): IT882_09290.
  sn-Glycerol 3-phosphate <=> Glycerone phosphate. sn-Glycerol 3-phosphate + NADP+ <=> Glycerone phosphate + NADPH + H+ (R00844, EC 1.1.1.94). Catalysed by glycerol-3-phosphate dehydrogenase (NAD(P)+): IT882_09290.
  sn-Glycerol 3-phosphate <=> Glycerone phosphate. sn-Glycerol 3-phosphate + FAD <=> Glycerone phosphate + FADH2 (R00848, EC 1.1.5.3). Catalysed by glycerol-3-phosphate dehydrogenase: IT882_03415.
  D-Ribulose 5-phosphate <=> D-Xylulose 5-phosphate (R01529, EC 5.1.3.1). Catalysed by ribulose-phosphate 3-epimerase: rpe (IT882_07525).
  2-Polyprenyl-6-methoxy-1,4-benzoquinone <=> 2-Polyprenyl-3-methyl-6-methoxy-1,4-benzoquinone. 2-Polyprenyl-6-methoxy-1,4-benzoquinone + S-Adenosyl-L-methionine <=> 2-Polyprenyl-3-methyl-6-methoxy-1,4-benzoquinone + S-Adenosyl-L-homocysteine (R08774). Catalysed by demethylmenaquinone methyltransferase / 2-methoxy-6-polyprenyl-1,4-benzoquinol methylase: IT882_13480.
  D-Fructose 6-phosphate <=> D-Fructose 1,6-bisphosphate. ATP + D-Fructose 6-phosphate <=> ADP + D-Fructose 1,6-bisphosphate (R00756, EC 2.7.1.11). Catalysed by ATP-dependent phosphofructokinase / diphosphate-dependent phosphofructokinase: IT882_04770.
  D-Fructose 1,6-bisphosphate <=> Glycerone phosphate + D-Glyceraldehyde 3-phosphate (R01068, EC 4.1.2.13). Catalysed by fructose-bisphosphate aldolase, class II: fbaA (IT882_10690).
  D-Glyceraldehyde 3-phosphate <=> Glycerone phosphate (R01015, EC 5.3.1.1). Catalysed by triosephosphate isomerase (TIM): IT882_07065.
  D-Glyceraldehyde 3-phosphate <=> 3-Phospho-D-glyceroyl phosphate. D-Glyceraldehyde 3-phosphate + Orthophosphate + NAD+ <=> 3-Phospho-D-glyceroyl phosphate + NADH + H+ (R01061, EC 1.2.1.12). Catalysed by glyceraldehyde 3-phosphate dehydrogenase (phosphorylating): gap (IT882_07055).
  D-Glyceraldehyde 3-phosphate + D-Fructose 6-phosphate <=> D-Erythrose 4-phosphate + D-Xylulose 5-phosphate. D-Fructose 6-phosphate + D-Glyceraldehyde 3-phosphate <=> D-Erythrose 4-phosphate + D-Xylulose 5-phosphate (R01067, EC 2.2.1.1). Catalysed by transketolase: IT882_14775, IT882_14780.
  D-Glyceraldehyde 3-phosphate + Sedoheptulose 7-phosphate <=> D-Xylulose 5-phosphate + D-Ribose 5-phosphate. Sedoheptulose 7-phosphate + D-Glyceraldehyde 3-phosphate <=> D-Ribose 5-phosphate + D-Xylulose 5-phosphate (R01641, EC 2.2.1.1). Catalysed by transketolase: IT882_14775, IT882_14780.
  D-Ribose 5-phosphate <=> 5-Phospho-alpha-D-ribose 1-diphosphate. ATP + D-Ribose 5-phosphate <=> AMP + 5-Phospho-alpha-D-ribose 1-diphosphate (R01049, EC 2.7.6.1). Catalysed by ribose-phosphate pyrophosphokinase: IT882_10985.
  D-Ribose 5-phosphate <=> D-Ribulose 5-phosphate (R01056, EC 5.3.1.6). Catalysed by ribose 5-phosphate isomerase B: IT882_08760.
  D-Glyceraldehyde 3-phosphate + Sedoheptulose 7-phosphate <=> D-Erythrose 4-phosphate + D-Fructose 6-phosphate. Sedoheptulose 7-phosphate + D-Glyceraldehyde 3-phosphate <=> D-Erythrose 4-phosphate + D-Fructose 6-phosphate (R08575, EC 2.2.1.2). Catalysed by transaldolase: tal (IT882_07100).
  D-Fructose 6-phosphate <=> D-Fructose 1,6-bisphosphate. D-Fructose 1,6-bisphosphate + H2O <=> D-Fructose 6-phosphate + Orthophosphate (R00762, EC 3.1.3.11). Catalysed by fructose-1,6-bisphosphatase II: glpX (IT882_10680).
  D-Fructose 6-phosphate <=> D-Fructose 1,6-bisphosphate. Diphosphate + D-Fructose 6-phosphate <=> Orthophosphate + D-Fructose 1,6-bisphosphate (R00764, EC 2.7.1.90). Catalysed by ATP-dependent phosphofructokinase / diphosphate-dependent phosphofructokinase: IT882_04770.
  2-Oxoadipate <=> Glutaryl-CoA. 2-Oxoadipate + CoA + NAD+ <=> Glutaryl-CoA + CO2 + NADH + H+ (R01933, EC 1.2.1.-). Catalysed by dihydrolipoyl dehydrogenase: lpdA.
  Glutaryl-CoA <=> Crotonoyl-CoA. Glutaryl-CoA + Electron-transferring flavoprotein <=> Crotonoyl-CoA + Reduced electron-transferring flavoprotein + CO2 (R02488, EC 1.3.8.6). Catalysed by glutaryl-CoA dehydrogenase: IT882_13905, IT882_15825.
  Deacetylcephalosporin C <=> Cephalosporin C. Cephalosporin C + H2O <=> Deacetylcephalosporin C + Acetate (R03062, EC 3.1.1.41). Catalysed by cephalosporin-C deacetylase: IT882_03210.
  Indole <=> L-Tryptophan. L-Serine + Indole <=> L-Tryptophan + H2O (R00674, EC 4.2.1.20). Catalysed by tryptophan synthase alpha chain: IT882_07480.
  L-Arginine <=> Urea + L-Ornithine. L-Arginine + H2O <=> L-Ornithine + Urea (R00551, EC 3.5.3.1). Catalysed by arginase: IT882_04100.
  Propanoyl-CoA <=> (S)-Methylmalonyl-CoA. ATP + Propanoyl-CoA + HCO3- <=> ADP + Orthophosphate + (S)-Methylmalonyl-CoA (R01859, EC 6.4.1.3). Catalysed by acetyl-CoA/propionyl-CoA/long-chain acyl-CoA carboxylase, biotin carboxylase, biotin carboxyl carrier protein: IT882_03585; propionyl-CoA/long-chain acyl-CoA carboxylase carboxyl transferase subunit: IT882_03620.
  Prephenate <=> 3-(4-Hydroxyphenyl)pyruvate. Prephenate + NAD+ <=> 3-(4-Hydroxyphenyl)pyruvate + CO2 + NADH + H+ (R01728, EC 1.3.1.12). Catalysed by prephenate dehydrogenase: IT882_05315.
  Isocitrate <=> Oxalosuccinate. Isocitrate + NADP+ <=> Oxalosuccinate + NADPH + H+ (R01899, EC 1.1.1.42). Catalysed by isocitrate dehydrogenase: IT882_03165.
  Oxalosuccinate <=> 2-Oxoglutarate. Oxalosuccinate <=> 2-Oxoglutarate + CO2 (R00268, EC 1.1.1.42). Catalysed by isocitrate dehydrogenase: IT882_03165.
  (S)-Malate <=> Oxaloacetate. (S)-Malate + Quinone <=> Oxaloacetate + Hydroquinone (R00361, EC 1.1.5.4). Catalysed by malate dehydrogenase (quinone): mqo (IT882_12335).
  (S)-Malate <=> Fumarate. (S)-Malate <=> Fumarate + H2O (R01082, EC 4.2.1.2). Catalysed by fumarate hydratase, class II: IT882_10725.
  D-Glucose 1-phosphate <=> alpha-D-Glucose 6-phosphate (R00959, EC 5.4.2.2). Catalysed by phosphoglucomutase: IT882_14135.
  alpha-D-Glucose 6-phosphate <=> beta-D-Glucose 6-phosphate (R02739, EC 5.3.1.9). Catalysed by glucose-6-phosphate isomerase: pgi (IT882_06565), IT882_07095.
  beta-D-Glucose 6-phosphate <=> D-Glucono-1,5-lactone 6-phosphate. beta-D-Glucose 6-phosphate + NADP+ <=> D-Glucono-1,5-lactone 6-phosphate + NADPH + H+ (R02736, EC 1.1.1.363, 1.1.1.49). Catalysed by glucose-6-phosphate 1-dehydrogenase: IT882_14955.
  D-Glucono-1,5-lactone 6-phosphate <=> 6-Phospho-D-gluconate. D-Glucono-1,5-lactone 6-phosphate + H2O <=> 6-Phospho-D-gluconate (R02035, EC 3.1.1.31). Catalysed by 6-phosphogluconolactonase: pgl (IT882_07080).
  6-Phospho-D-gluconate <=> D-Ribulose 5-phosphate. 6-Phospho-D-gluconate + NADP+ <=> D-Ribulose 5-phosphate + CO2 + NADPH + H+ (R01528, EC 1.1.1.44). Catalysed by 6-phosphogluconate dehydrogenase: gndA (IT882_10955), gnd (IT882_12525).
  6-Phospho-D-gluconate <=> D-Ribulose 5-phosphate. 6-Phospho-D-gluconate + NAD+ <=> D-Ribulose 5-phosphate + CO2 + NADH + H+ (R10221, EC 1.1.1.343). Catalysed by 6-phosphogluconate dehydrogenase: gndA, gnd.
  beta-D-Glucose 6-phosphate <=> D-Glucono-1,5-lactone 6-phosphate. beta-D-Glucose 6-phosphate + NAD+ <=> D-Glucono-1,5-lactone 6-phosphate + NADH + H+ (R10907, EC 1.1.1.363). Catalysed by glucose-6-phosphate 1-dehydrogenase: IT882_14955.
  alpha-D-Glucose 6-phosphate <=> beta-D-Fructose 6-phosphate (R02740, EC 5.3.1.9). Catalysed by glucose-6-phosphate isomerase: pgi, IT882_07095.
  alpha-D-Glucose 6-phosphate <=> D-Fructose 6-phosphate (R13199, EC 5.3.1.9). Catalysed by glucose-6-phosphate isomerase: pgi, IT882_07095.
  D-Glucose 1-phosphate <=> D-Glucose 6-phosphate (R08639, EC 5.4.2.2). Catalysed by phosphoglucomutase: IT882_14135.
  D-Glucose 6-phosphate <=> D-Glucose. ATP + D-Glucose <=> ADP + D-Glucose 6-phosphate (R00299, EC 2.7.1.2). Catalysed by glucokinase: IT882_03235.
  D-Glucose 6-phosphate <=> D-Fructose 6-phosphate (R00771, EC 5.3.1.9). Catalysed by glucose-6-phosphate isomerase: pgi, IT882_07095.
  1D-myo-Inositol 3-phosphate <=> myo-Inositol. 1D-myo-Inositol 3-phosphate + H2O <=> myo-Inositol + Orthophosphate (R01187, EC 3.1.3.25). Catalysed by myo-inositol-1(or 4)-monophosphatase: IT882_12895.
  Starch <=> D-Glucose 1-phosphate. Starch + Orthophosphate <=> Amylose + D-Glucose 1-phosphate (R02111, EC 2.4.1.1). Catalysed by glycogen phosphorylase: IT882_05805.
  Starch <=> Maltose + Dextrin. Starch <=> Dextrin + Maltose (R02112, EC 3.2.1.1). Catalysed by alpha-amylase: IT882_12925; maltose alpha-D-glucosyltransferase / alpha-amylase: treS (IT882_04650).
  Maltodextrin <=> Maltose. Maltodextrin + H2O <=> Maltose (R11262, EC 3.2.1.1). Catalysed by alpha-amylase: IT882_12925; maltose alpha-D-glucosyltransferase / alpha-amylase: treS.
  L-Homoserine <=> O-Succinyl-L-homoserine. Succinyl-CoA + L-Homoserine <=> CoA + O-Succinyl-L-homoserine (R01777, EC 2.3.1.46). Catalysed by homoserine O-acetyltransferase/O-succinyltransferase: IT882_04025.
  Succinate <=> Succinyl-CoA. ATP + Succinate + CoA <=> ADP + Orthophosphate + Succinyl-CoA (R00405, EC 6.2.1.5). Catalysed by succinyl-CoA synthetase alpha subunit: sucD (IT882_03095); succinyl-CoA synthetase beta subunit: sucC (IT882_03090).
  Succinate <=> Fumarate. Quinone + Succinate <=> Hydroquinone + Fumarate (R02164, EC 1.3.5.1). Catalysed by succinate dehydrogenase flavoprotein subunit: IT882_03475; succinate dehydrogenase iron-sulfur subunit: IT882_03470; succinate dehydrogenase cytochrome b subunit: sdhC (IT882_03485); succinate dehydrogenase membrane anchor subunit: IT882_03480.
  L-Threonine <=> 2-Oxobutanoate. L-Threonine <=> 2-Oxobutanoate + Ammonia (R00996, EC 4.3.1.19). Catalysed by threonine dehydratase: IT882_10775.
  Penicillin <=> 6-Aminopenicillanate. Penicillin + H2O <=> Carboxylate + 6-Aminopenicillanate (R02170, EC 3.5.1.11). Catalysed by penicillin G amidase: IT882_00230.
  Fe-coproporphyrin III <=> Coproporphyrin III. Fe-coproporphyrin III + 2 H+ <=> Coproporphyrin III + Fe2+ (R11329, EC 4.99.1.9). Catalysed by protoporphyrin/coproporphyrin ferrochelatase: IT882_11100.
  Aminofructose 6-phosphate <=> Iminoerythrose 4-phosphate. Aminofructose 6-phosphate + D-Ribose 5-phosphate <=> Iminoerythrose 4-phosphate + Sedoheptulose 7-phosphate (R06590, EC 2.2.1.1). Catalysed by transketolase: IT882_14775, IT882_14780.
  AMP <=> ADP. ATP + AMP <=> 2 ADP (R00127, EC 2.7.4.3). Catalysed by adenylate kinase: IT882_02030.
  IMP <=> 1-(5'-Phosphoribosyl)-5-formamido-4-imidazolecarboxamide. IMP + H2O <=> 1-(5'-Phosphoribosyl)-5-formamido-4-imidazolecarboxamide (R01127, EC 3.5.4.10). Catalysed by phosphoribosylaminoimidazolecarboxamide formyltransferase / IMP cyclohydrolase: purH (IT882_03130).
  IMP <=> Xanthosine 5'-phosphate. IMP + NAD+ + H2O <=> Xanthosine 5'-phosphate + NADH + H+ (R01130, EC 1.1.1.205). Catalysed by IMP dehydrogenase: IT882_02870.
  Xanthosine 5'-phosphate <=> Xanthine. Xanthosine 5'-phosphate + Diphosphate <=> Xanthine + 5-Phospho-alpha-D-ribose 1-diphosphate (R02142, EC 2.4.2.8). Catalysed by hypoxanthine phosphoribosyltransferase: hpt (IT882_01025).
  Xanthosine 5'-phosphate <=> Xanthosine. Xanthosine 5'-phosphate + H2O <=> Xanthosine + Orthophosphate (R02719, EC 3.1.3.5). Catalysed by 5'-nucleotidase: IT882_02055.
  Xanthosine <=> Xanthine. Xanthosine + Orthophosphate <=> Xanthine + alpha-D-Ribose 1-phosphate (R02297, EC 2.4.2.1). Catalysed by purine-nucleoside phosphorylase: IT882_03575.
  (S)-Lactate <=> Pyruvate. (S)-Lactate + NAD+ <=> Pyruvate + NADH + H+ (R00703, EC 1.1.1.27). Catalysed by L-lactate dehydrogenase: IT882_01320.
  Ethanol <=> Acetaldehyde. Ethanol + NAD+ <=> Acetaldehyde + NADH + H+ (R00754, EC 1.1.1.1). Catalysed by acetaldehyde dehydrogenase / alcohol dehydrogenase: adhE (IT882_05975); alcohol dehydrogenase, propanol-preferring: IT882_15850, IT882_16040.
  5-Phosphoribosylamine <=> 5-Phospho-alpha-D-ribose 1-diphosphate. 5-Phosphoribosylamine + Diphosphate + L-Glutamate <=> L-Glutamine + 5-Phospho-alpha-D-ribose 1-diphosphate + H2O (R01072, EC 2.4.2.14). Catalysed by amidophosphoribosyltransferase: purF (IT882_00695).
  L-Leucine <=> 4-Methyl-2-oxopentanoate. L-Leucine + 2-Oxoglutarate <=> 4-Methyl-2-oxopentanoate + L-Glutamate (R01090, EC 2.6.1.42). Catalysed by branched-chain amino acid aminotransferase: IT882_09670.
  Butanoyl-CoA <=> Crotonoyl-CoA. Butanoyl-CoA + FAD <=> FADH2 + Crotonoyl-CoA (R01175, EC 1.3.3.6, 1.3.8.7). Catalysed by acyl-CoA oxidase: IT882_00810; acyl-CoA dehydrogenase: IT882_00760.
  alpha-D-Glucose <=> beta-D-Glucose (R01602, EC 5.1.3.3). Catalysed by aldose 1-epimerase: IT882_00745, IT882_13940.
  beta-D-Glucose <=> beta-D-Glucose 6-phosphate. ATP + beta-D-Glucose <=> ADP + beta-D-Glucose 6-phosphate (R01600, EC 2.7.1.2). Catalysed by glucokinase: IT882_03235.
  beta-D-Glucose <=> beta-D-Glucose 6-phosphate. Polyphosphate + beta-D-Glucose <=> Polyphosphate + beta-D-Glucose 6-phosphate (R02187, EC 2.7.1.63). Catalysed by polyphosphate glucokinase: IT882_08175.
  Apo-[acyl-carrier protein] <=> Acyl-carrier protein. CoA + Apo-[acyl-carrier protein] <=> Adenosine 3',5'-bisphosphate + Acyl-carrier protein (R01625, EC 2.7.8.7). Catalysed by holo-[acyl-carrier protein] synthase: IT882_02690.
  alpha-D-Glucose <=> alpha-D-Glucose 6-phosphate. ATP + alpha-D-Glucose <=> ADP + alpha-D-Glucose 6-phosphate (R01786, EC 2.7.1.2). Catalysed by glucokinase: IT882_03235.
  alpha-D-Glucose <=> alpha-D-Glucose 6-phosphate. Polyphosphate + alpha-D-Glucose <=> Polyphosphate + alpha-D-Glucose 6-phosphate (R02189, EC 2.7.1.63). Catalysed by polyphosphate glucokinase: IT882_08175.
  N-Acetylornithine <=> N-Acetyl-L-glutamate 5-semialdehyde. N-Acetylornithine + 2-Oxoglutarate <=> N-Acetyl-L-glutamate 5-semialdehyde + L-Glutamate (R02283, EC 2.6.1.11). Catalysed by acetylornithine/N-succinyldiaminopimelate aminotransferase: IT882_05155.
  Prunasin <=> Mandelonitrile. Prunasin + H2O <=> Mandelonitrile + D-Glucose (R02558, EC 3.2.1.21). Catalysed by beta-glucosidase: IT882_00645, IT882_13735.
  (R,R)-Butane-2,3-diol <=> (R)-Acetoin. (R,R)-Butane-2,3-diol + NAD+ <=> (R)-Acetoin + NADH + H+ (R02946, EC 1.1.1.4). Catalysed by (R,R)-butanediol dehydrogenase / meso-butanediol dehydrogenase / diacetyl reductase: IT882_11940.
  Prunasin <=> Amygdalin. Prunasin + D-Glucose <=> Amygdalin + H2O (R02985, EC 3.2.1.21). Catalysed by beta-glucosidase: IT882_00645, IT882_13735.
  (S)-3-Hydroxybutanoyl-CoA <=> Crotonoyl-CoA. (S)-3-Hydroxybutanoyl-CoA <=> Crotonoyl-CoA + H2O (R03026, EC 4.2.1.150, 4.2.1.17). Catalysed by enoyl-CoA hydratase: IT882_14415; short-chain-enoyl-CoA hydratase: IT882_15860.
  (S)-2-Methylbutanoyl-CoA <=> 2-Methylbut-2-enoyl-CoA. (S)-2-Methylbutanoyl-CoA + Acceptor <=> 2-Methylbut-2-enoyl-CoA + Reduced acceptor (R03172, EC 1.3.8.7). Catalysed by acyl-CoA dehydrogenase: IT882_00760.
  Links (S)-2-Methylbutanoyl-CoA and CoA. (S)-2-Methylbutanoyl-CoA + Enzyme N6-(dihydrolipoyl)lysine <=> CoA + [Dihydrolipoyllysine-residue (2-methylpropanoyl)transferase] S-(2-methylbutanoyl)dihydrolipoyllysine (R03174, EC 2.3.1.168). Catalysed by 2-oxoisovalerate dehydrogenase E2 component (dihydrolipoyl transacylase): IT882_15310.
  5-Phosphoribosylamine <=> 5'-Phosphoribosylglycinamide. ATP + 5-Phosphoribosylamine + Glycine <=> ADP + Orthophosphate + 5'-Phosphoribosylglycinamide (R04144, EC 6.3.4.13). Catalysed by phosphoribosylamine---glycine ligase: purD (IT882_00675).
  5'-Phosphoribosylglycinamide <=> 5'-Phosphoribosyl-N-formylglycinamide. 10-Formyltetrahydrofolate + 5'-Phosphoribosylglycinamide <=> Tetrahydrofolate + 5'-Phosphoribosyl-N-formylglycinamide (R04325, EC 2.1.2.2). Catalysed by phosphoribosylglycinamide formyltransferase 1: IT882_03125.
  5'-Phosphoribosyl-N-formylglycinamide <=> 2-(Formamido)-N1-(5'-phosphoribosyl)acetamidine. ATP + 5'-Phosphoribosyl-N-formylglycinamide + L-Glutamine + H2O <=> ADP + Orthophosphate + 2-(Formamido)-N1-(5'-phosphoribosyl)acetamidine + L-Glutamate (R04463, EC 6.3.5.3). Catalysed by phosphoribosylformylglycinamidine synthase subunit PurS: purS (IT882_00625); phosphoribosylformylglycinamidine synthase subunit PurQ / glutaminase: purQ; phosphoribosylformylglycinamidine synthase subunit PurL: purL (IT882_00330).
  2-(Formamido)-N1-(5'-phosphoribosyl)acetamidine <=> Aminoimidazole ribotide. ATP + 2-(Formamido)-N1-(5'-phosphoribosyl)acetamidine <=> ADP + Orthophosphate + Aminoimidazole ribotide (R04208, EC 6.3.3.1). Catalysed by phosphoribosylformylglycinamidine cyclo-ligase: IT882_00690.
  Aminoimidazole ribotide <=> 5-Carboxyamino-1-(5-phospho-D-ribosyl)imidazole. ATP + Aminoimidazole ribotide + HCO3- <=> ADP + Orthophosphate + 5-Carboxyamino-1-(5-phospho-D-ribosyl)imidazole (R07404, EC 6.3.4.18). Catalysed by 5-(carboxyamino)imidazole ribonucleotide synthase: IT882_03635.
  5-Carboxyamino-1-(5-phospho-D-ribosyl)imidazole <=> 1-(5-Phospho-D-ribosyl)-5-amino-4-imidazolecarboxylate (R07405, EC 5.4.99.18). Catalysed by 5-(carboxyamino)imidazole ribonucleotide mutase: purE (IT882_03645).
  1-(5'-Phosphoribosyl)-5-amino-4-(N-succinocarboxamide)-imidazole <=> 1-(5'-Phosphoribosyl)-5-amino-4-imidazolecarboxamide. 1-(5'-Phosphoribosyl)-5-amino-4-(N-succinocarboxamide)-imidazole <=> Fumarate + 1-(5'-Phosphoribosyl)-5-amino-4-imidazolecarboxamide (R04559, EC 4.3.2.2). Catalysed by adenylosuccinate lyase: purB (IT882_15355).
  1-(5'-Phosphoribosyl)-5-amino-4-imidazolecarboxamide <=> 1-(5'-Phosphoribosyl)-5-formamido-4-imidazolecarboxamide. 10-Formyltetrahydrofolate + 1-(5'-Phosphoribosyl)-5-amino-4-imidazolecarboxamide <=> Tetrahydrofolate + 1-(5'-Phosphoribosyl)-5-formamido-4-imidazolecarboxamide (R04560, EC 2.1.2.3). Catalysed by phosphoribosylaminoimidazolecarboxamide formyltransferase / IMP cyclohydrolase: purH.
  (2S,3S)-3-Hydroxy-2-methylbutanoyl-CoA <=> 2-Methylbut-2-enoyl-CoA. (2S,3S)-3-Hydroxy-2-methylbutanoyl-CoA <=> 2-Methylbut-2-enoyl-CoA + H2O (R04204, EC 4.2.1.17). Catalysed by enoyl-CoA hydratase: IT882_14415.
  2-Octaprenyl-6-methoxy-1,4-benzoquinone <=> 2-Octaprenyl-3-methyl-6-methoxy-1,4-benzoquinone. 2-Octaprenyl-6-methoxy-1,4-benzoquinone + S-Adenosyl-L-methionine <=> 2-Octaprenyl-3-methyl-6-methoxy-1,4-benzoquinone + S-Adenosyl-L-homocysteine (R04990). Catalysed by demethylmenaquinone methyltransferase / 2-methoxy-6-polyprenyl-1,4-benzoquinol methylase: IT882_13480.
  meso-2,3-Butanediol <=> (S)-Acetoin. meso-2,3-Butanediol + NAD+ <=> (S)-Acetoin + NADH + H+ (R10504, EC 1.1.1.-). Catalysed by (R,R)-butanediol dehydrogenase / meso-butanediol dehydrogenase / diacetyl reductase: IT882_11940.
  Very-long-chain acyl-CoA <=> Very-long-chain alpha-carboxyacyl-CoA. ATP + Very-long-chain acyl-CoA + HCO3- <=> ADP + Orthophosphate + Very-long-chain alpha-carboxyacyl-CoA (R13256, EC 6.4.1.-). Catalysed by acetyl-CoA/propionyl-CoA/long-chain acyl-CoA carboxylase, biotin carboxylase, biotin carboxyl carrier protein: IT882_03585; propionyl-CoA/long-chain acyl-CoA carboxylase carboxyl transferase subunit: IT882_03620.
  Bilirubin <=> Biliverdin. Bilirubin + Oxidised coenzyme F420-(gamma-Glu)n <=> Biliverdin + Reduced coenzyme F420-(gamma-Glu)n (R12481, EC 1.3.98.-). Catalysed by F420H(2)-dependent biliverdin reductase: IT882_15415.
  UDP-glucose <=> D-Glucose 1-phosphate. UTP + D-Glucose 1-phosphate <=> Diphosphate + UDP-glucose (R00289, EC 2.7.7.9). Catalysed by UTP--glucose-1-phosphate uridylyltransferase: galU (IT882_11410).
  D-Fructose <=> D-Fructose 6-phosphate. ATP + D-Fructose <=> ADP + D-Fructose 6-phosphate (R00760, EC 2.7.1.4). Catalysed by fructokinase: IT882_12910.
  UDP-glucose <=> alpha,alpha'-Trehalose 6-phosphate. UDP-glucose + alpha-D-Glucose 6-phosphate <=> UDP + alpha,alpha'-Trehalose 6-phosphate (R02737, EC 2.4.1.15). Catalysed by trehalose 6-phosphate synthase: IT882_09730.
  alpha,alpha'-Trehalose 6-phosphate <=> alpha,alpha-Trehalose. alpha,alpha'-Trehalose 6-phosphate + H2O <=> alpha,alpha-Trehalose + Orthophosphate (R02778, EC 3.1.3.12). Catalysed by trehalose 6-phosphate phosphatase: otsB (IT882_09725).
  (S)-3-Methyl-2-oxopentanoic acid + Enzyme N6-(lipoyl)lysine <=> [Dihydrolipoyllysine-residue (2-methylpropanoyl)transferase] S-(2-methylbutanoyl)dihydrolipoyllysine + CO2 (R04225, EC 1.2.4.4). Catalysed by 2-oxoisovalerate dehydrogenase E1 component subunit alpha: IT882_15320; 2-oxoisovalerate dehydrogenase E1 component subunit beta: IT882_15315; 2-oxoisovalerate dehydrogenase E1 component: IT882_11915.
  Prephytoene diphosphate <=> all-trans-Phytoene + Diphosphate (R07270, EC 2.5.1.32). Catalysed by 15-cis-phytoene synthase: IT882_10310.
  Enzyme N6-(dihydrolipoyl)lysine + NAD+ <=> Enzyme N6-(lipoyl)lysine + NADH + H+ (R07618, EC 1.8.1.4). Catalysed by dihydrolipoyl dehydrogenase: lpdA.

[Modules complete in this genome]
  Cysteine biosynthesis, serine => cysteine (M00021)
  C10-C20 isoprenoid biosynthesis, bacteria (M00364)
  C10-C20 isoprenoid biosynthesis, archaea (M00365)
  Histidine biosynthesis, PRPP => histidine (M00026)
  Threonine biosynthesis, aspartate => homoserine => threonine (M00018)
  Leucine biosynthesis, 2-oxoisovalerate => 2-oxoisocaproate (M00432)

[Related pathways]
  Glycolysis / Gluconeogenesis; Citrate cycle (TCA cycle); Pentose phosphate pathway; Ascorbate and aldarate metabolism; Ubiquinone and other terpenoid-quinone biosynthesis; Arginine biosynthesis; Purine metabolism; Alanine, aspartate and glutamate metabolism; Glycine, serine and threonine metabolism; Monobactam biosynthesis; Cysteine and methionine metabolism; Valine, leucine and isoleucine degradation; Valine, leucine and isoleucine biosynthesis; Lysine biosynthesis; Penicillin and cephalosporin biosynthesis; Carbapenem biosynthesis; Histidine metabolism; Tryptophan metabolism; Phenylalanine, tyrosine and tryptophan biosynthesis; Novobiocin biosynthesis; Cyanoamino acid metabolism; Starch and sucrose metabolism; Streptomycin biosynthesis; Polyketide sugar unit biosynthesis; Acarbose and validamycin biosynthesis; Glycerophospholipid metabolism; alpha-Linolenic acid metabolism; Glyoxylate and dicarboxylate metabolism; Butanoate metabolism; Riboflavin metabolism; Pantothenate and CoA biosynthesis; Porphyrin metabolism; Terpenoid backbone biosynthesis; Carotenoid biosynthesis
